Methane metabolism in Escherichia coli 99 0816
Subsystem of AGORA2 Escherichia coli 99 0816, a genome-scale metabolic model of Escherichia coli 99 0816, version 2.01. It holds 5 reactions and 6 genes.

reaction | equation | compartment | EC | gene rule | PMID
6-phospho-3-hexuloisomerase | D-arabino-6-Phospho-hex-3-ulose <=> D-Fructose 6-phosphate | cytosol | 5.3.1.27 | WP_001149589.1 or BC70_RS04475 | -
alpha,beta-Dihydroxyethyl-TPP:formaldehyde glycolaldehydetransferase | alpha,beta-Dihydroxyethyl-ThDP + formaldehyde <=> glycerone + H+ + Thiamine diphosphate | cytosol | - | WP_001685365.1 | -
D-Xylulose-5-phosphate:formaldehyde glycolaldehydetransferase | formaldehyde + D-xylulose 5-phosphate(2-) <=> glycerone + Glyceraldehyde 3-phosphate | cytosol | - | WP_001685365.1 | -
formaldehyde dehydrogenase | hydroxymethylglutathione + NAD+ <=> S-formylglutathionate(1-) + H+ + NADH | cytosol | 1.1.1, 1.1.1.284 | BC70_RS21670 or WP_000842102.1 | -
S-(hydroxymethyl)glutathione:NADP+ oxidoreductase | S-(hydroxymethyl)glutathione(1-) + NADP+ <=> S-formylglutathionate(1-) + H+ + NADPH | cytosol | 1.1.1.284 | WP_000646142.1 or (BC70_RS21670 or WP_000842102.1) | -

Genes: WP_001149589.1, BC70_RS04475, WP_001685365.1, BC70_RS21670, WP_000842102.1, WP_000646142.1